Lipopolysaccharide Biosynthesis / Recycling in Acaryochloris marina MBIC11017
Subsystem of KBase model GCF_000018105.1, a genome-scale metabolic model of Acaryochloris marina MBIC11017. It holds 10 reactions.
The model file names no subsystems; reactions are grouped by the subsystem or pathway that their identifiers have in BiGG, VMH, KEGG or MetaCyc, so a group may be only a fragment of its pathway.

1. LPS heptose kinase I (LPS core synthesis)
   ATP + heptosyl-heptosyl-kdo2-lipidA => ADP + 4 H+ + phospho-heptosyl-heptosyl-kdo2-lipidA  (cytosol)

2. heptosyltransferase III (LPS core synthesis)
   ADP-L-glycero-D-manno-heptose + phospho-heptosyl-heptosyl-kdo2-lipidA => ADP + heptosyl-phospho-heptosyl-heptosyl-kdo2-lipidA  (cytosol)

3. LPS heptose kinase II (LPS core synthesis)
   ATP + heptosyl-phospho-heptosyl-heptosyl-kdo2-lipidA => ADP + H+ + phospho-heptosyl-phospho-heptosyl-heptosyl-kdo2-lipidA  (cytosol)

4. 3-deoxy-D-manno-octulosonic acid transferase III (LPS core biosynthesis)
   CMP-KDO + phospho-heptosyl-phospho-heptosyl-heptosyl-kdo2-lipidA => CMP + H+ + kdo-phospho-heptosyl-phospho-heptosyl-heptosyl-kdo2-lipidA  (cytosol)

5. rhamnosyltransferase I (LPS core biosynthesis)
   4 H+ + dTDP-rhamnose + kdo-phospho-heptosyl-phospho-heptosyl-heptosyl-kdo2-lipidA => dTDP + inner core oligosaccharide lipid A  (cytosol)

6. glucosyltransferase I (LPS core synthesis)
   UDP-glucose + inner core oligosaccharide lipid A => UDP + 4 H+ + glucosyl-inner core oligosaccharide lipid A  (cytosol)

7. galactosyltransferase I (LPS core synthesis)
   UDP-glucose + glucosyl-inner core oligosaccharide lipid A => UDP + galactosyl-glucosyl-inner core oligosaccharide lipid A  (cytosol)

8. glucosyltransferase II (LPS core synthesis)
   UDP-glucose + galactosyl-glucosyl-inner core oligosaccharide lipid A => UDP + glucosyl-galactosyl-glucosyl-inner core oligosaccharide lipid A  (cytosol)

9. glucosyltransferase III (LPS core synthesis)
   UDP-glucose + glucosyl-galactosyl-glucosyl-inner core oligosaccharide lipid A => UDP + glucosyl-glucosyl-galactosyl-glucosyl-inner core oligosaccharide lipid A  (cytosol)

10. heptosyltransferase IV (LPS core synthesis)
   ADP-L-glycero-D-manno-heptose + glucosyl-glucosyl-galactosyl-glucosyl-inner core oligosaccharide lipid A => ADP + core oligosaccharide lipid A  (cytosol)